One subsystem of Gut microbiome atlas model msp_0190, a genome-scale metabolic model of Bacteroides sp. CAG:530 (metagenomic species pangenome msp_0190): 6 reactions.
The model file names no subsystems; reactions are grouped by the subsystem or pathway that their identifiers have in BiGG, VMH, KEGG or MetaCyc, so a group may be only a fragment of its pathway.

- NADH + O2 + H+ + 2-Fluorobenzoate → NAD + 2-Fluorocyclohexadiene-cis,cis-1,2-diol-1-carboxylate in the cytosol. 2-fluorobenzoate,NADH:oxygen oxidoreductase (1,2-hydroxylating) (EC 1.14.12.10), no gene assigned.
- NADH + O2 + H+ + 2-Fluorobenzoate → NAD + 6-Fluorocyclohexadiene-cis,cis-1,2-diol-1-carboxylate in the cytosol. 2-fluorobenzoate,NADH:oxygen oxidoreductase (1,2-hydroxylating) (EC 1.14.12.10), no gene assigned.
- NADH + O2 + H+ + 3-Fluorobenzoate → NAD + 3-Fluorocyclohexadiene-cis,cis-1,2-diol-1-carboxylate in the cytosol. 3-fluorobenzoate,NADH:oxygen oxidoreductase (1,2-hydroxylating) (EC 1.14.12.10), no gene assigned.
- NADH + O2 + H+ + 3-Fluorobenzoate → NAD + 5-Fluorocyclohexadiene-cis,cis-1,2-diol-1-carboxylate in the cytosol. 3-fluorobenzoate,NADH:oxygen oxidoreductase (1,2-hydroxylating) (EC 1.14.12.10), no gene assigned.
- NADH + O2 + H+ + 4-Fluorobenzoate → NAD + 4-Fluorocyclohexadiene-cis,cis-1,2-diol-1-carboxylate in the cytosol. 4-fluorobenzoate,NADH:oxygen oxidoreductase (1,2-hydroxylating) (EC 1.14.12.10), no gene assigned.
- GSH + R-CN ⇌ H+ + HCN + R-S-Glutathione in the cytosol. Glutathione S-transferase (EC 2.5.1.18), no gene assigned.

Subsystem: Fluorobenzoate degradation